1263006.0 (lanl/friendlyNets): Ubiquinone and other terpenoid-quinone biosynthesis
Organism: Firmicutes bacterium CAG:170
11 reactions and 2 genes.
The model file names no subsystems; reactions are grouped by the subsystem or pathway that their identifiers have in BiGG, VMH, KEGG or MetaCyc, so a group may be only a fragment of its pathway.

1. L-Tyrosine:2-oxoglutarate aminotransferase, EC 2.6.1.1, 2.6.1.5, 2.6.1.57
   2-Oxoglutarate + L-Tyrosine <=> L-Glutamate + p-hydroxyphenylpyruvate  (cytosol)
   Genes: CDB87394.1 or CDB86533.1

2. chorismate pyruvate-lyase (4-hydroxybenzoate-forming), EC 4.1.3.40
   Chorismate => 4-Hydroxybenzoate + Pyruvate  (cytosol)

3. all-trans-octaprenyl-diphosphate:4-hydroxybenzoate 3-octaprenyltransferase, EC 2.5.1.-, 2.5.1.39
   4-Hydroxybenzoate + Farnesylfarnesylgeraniol => 3-Octaprenyl-4-hydroxybenzoate + PPi + H+  (cytosol)

4. Chorismate hydroxymutase, EC 5.4.4.2, 5.4.99.6
   Chorismate => Isochorismate  (cytosol)

5. 2-succinyl-5-enolpyruvyl-6-hydroxy-3-cyclohexene-1-carboxylate synthase, EC 2.2.1.9
   Isochorismate + 2-Oxoglutarate + H+ => CO2 + 2-Succinyl-5-enolpyruvyl-6-hydroxy-3-cyclohexene-1-carboxylate  (cytosol)

6. 2-succinyl-6-hydroxy-2,4-cyclohexadiene-1-carboxylate synthase, EC 4.2.99.20
   2-Succinyl-5-enolpyruvyl-6-hydroxy-3-cyclohexene-1-carboxylate => SHCHC + Pyruvate  (cytosol)

7. (1R,6R)-6-hydroxy-2-succinylcyclohexa-2,4-diene-1-carboxylate hydrolyase (2-succinylbenzoate-forming), EC 4.2.1.113
   SHCHC => H2O + Succinylbenzoate  (cytosol)

8. O-Succinylbenzoate:CoA ligase (AMP-forming), EC 6.2.1.26
   Succinylbenzoate + ATP + CoA => PPi + AMP + H+ + Succinylbenzoyl-CoA  (cytosol)

9. rxn03396, EC 1.14.13.-
   2-Octaprenyl-6-methoxyphenol + NADPH + O2 => H2O + NADP + H+ + 2-Octaprenyl-6-methoxy-1,4-benzoquinone  (cytosol)

10. rxn03397_c0, EC 2.1.1.201
   2-Octaprenyl-6-methoxy-1,4-benzoquinone + S-Adenosyl-L-methionine => 2-Octaprenyl-3-methyl-6-methoxy-1,4-benzoquinone + S-Adenosyl-homocysteine + H+  (cytosol)

11. 2-Octaprenyl-3-methyl-6-methoxy-1,4-benzoquinone ,NADPH2:oxygen oxidoreductase, EC 1.14.13.-
   NADPH + O2 + H+ + 2-Octaprenyl-3-methyl-6-methoxy-1,4-benzoquinone => 2-Octaprenyl-3-methyl-5-hydroxy-6-methoxy-1,4-benzoquinone + H2O + NADP  (cytosol)

Genes: CDB87394.1, CDB86533.1